De Novo Triacylglycerol Biosynthesis TG(8:0/16:0/10:0) (SMP0158637)

Organism: Bos taurus
Category: Metabolite Pathway / Metabolic
Propagated by homology from SMP0026804

Summary:
A triglyceride (TG, triacylglycerol, TAG, or triacylglyceride) is an ester derived from glycerol and three fatty acids. Triglycerides are the main constituents of body fat in humans and other animals, as well as vegetable fat. They are also present in the blood to enable the bidirectional transference of adipose fat and blood glucose from the liver, and are a major component of human skin oils. (Wikipedia) De novo biosynthesis of triglycerides is also known as the phosphatidic acid pathway, and it is mainly associated with the liver and adipose tissue. All membrane-localized enzymes are coloured dark green in the image. First, dihydroxyacetone phosphate (or glycerone phosphate) from glycolysis is used by the cytosolic enzyme glycerol-3-phosphate dehydrogenase [NAD(+)] to synthesize sn-glycerol 3-phosphate. Second, the mitochondrial outer membrane enzyme glycerol-3-phosphate acyltransferase esterifies an acyl-group to the sn-1 position of sn-glycerol 3-phosphate to form 1-acyl-sn-glycerol 3-phosphate (lysophosphatidic acid or LPA). The next three steps are localized to the endoplasmic reticulum membrane. The enzyme 1-acyl-sn-glycerol-3-phosphate acyltransferase converts LPA into phosphatidic acid (1,2-diacyl-sn-glycerol 3-phosphate) by esterifying an acyl-group to the sn-2 position of the glycerol backbone. Next, magnesium-dependent phosphatidate phosphatase catalyzes the conversion of phosphatidic acid into diacylglycerol. Last, the enzyme diacylglycerol O-acyltransferase synthesizes triacylglycerol from diacylglycerol and a fatty acyl-CoA.

Proteins:
Glycerol-3-phosphate dehydrogenase [NAD(+)], cytoplasmic (GPD1, Q5EA88)

Metabolites:
Coenzyme A; Decanoyl-CoA; DG(8:0/16:0/0:0); Dihydroxyacetone phosphate; Glycerol 3-phosphate; Hydrogen Ion; LysoPA(8:0/0:0); NAD; NADH; Octanoyl-CoA; PA(8:0/16:0); Phosphate; TG(8:0/16:0/10:0); Water

Reactions among these elements:
1. PA(8:0/16:0) + Water => DG(8:0/16:0/0:0) + Phosphate; catalyst: Phosphatidate phosphatase
2. DG(8:0/16:0/0:0) + Decanoyl-CoA => TG(8:0/16:0/10:0) + Coenzyme A; catalyst: Diacylglycerol O-acyltransferase
3. Dihydroxyacetone phosphate + NADH => Glycerol 3-phosphate + NAD; catalyst: Glycerol-3-phosphate dehydrogenase [NAD(+)], cytoplasmic (GPD1)
4. Octanoyl-CoA + Glycerol 3-phosphate => Coenzyme A + LysoPA(8:0/0:0); catalyst: Glycerol-3-phosphate acyltransferase (GNPAT)

References:
PMID 16305752, PMID 16276094, PMID 11860120, PMID 19393038, PMID 11827942, PMID 12077321